A KEGG organism pathway
Organism: Caulobacter sp. FWC26 (Prokaryotes > Bacteria > Alphaproteobacteria > Caulobacter)
The steps and any description are KEGG's general ones. This genome's genes are matched to them by orthology.
Only part of this genome's gene assignments is listed here. (part 1 of 3)

[Reaction sequence 1]
1. Pyruvate <=> (S)-2-Acetolactate. (S)-2-Acetolactate + CO2 <=> 2 Pyruvate (R00226, EC 2.2.1.6). Catalysed by acetolactate synthase I/II/III large subunit: CSW63_03675, CSW63_09850, CSW63_20540; acetolactate synthase I/III small subunit: ilvN (CSW63_09845).
2. (S)-2-Acetolactate <=> 3-Hydroxy-3-methyl-2-oxobutanoic acid (R05071, EC 1.1.1.86). Catalysed by ketol-acid reductoisomerase: ilvC (CSW63_09735).
3. 3-Hydroxy-3-methyl-2-oxobutanoic acid <=> (R)-2,3-Dihydroxy-3-methylbutanoate. (R)-2,3-Dihydroxy-3-methylbutanoate + NADP+ <=> 3-Hydroxy-3-methyl-2-oxobutanoic acid + NADPH + H+ (R04440, EC 1.1.1.86). Catalysed by ketol-acid reductoisomerase: ilvC.
- Alternative to steps 2-3: (S)-2-Acetolactate => (R)-2,3-Dihydroxy-3-methylbutanoate. (R)-2,3-Dihydroxy-3-methylbutanoate + NADP+ <=> (S)-2-Acetolactate + NADPH + H+ (R04439, EC 1.1.1.86). Catalysed by ketol-acid reductoisomerase: ilvC.
4. (R)-2,3-Dihydroxy-3-methylbutanoate <=> 3-Methyl-2-oxobutanoic acid. (R)-2,3-Dihydroxy-3-methylbutanoate <=> 3-Methyl-2-oxobutanoic acid + H2O (R04441, EC 4.2.1.9). Catalysed by dihydroxy-acid dehydratase: CSW63_06225.
5. 3-Methyl-2-oxobutanoic acid <=> L-Valine. L-Valine + 2-Oxoglutarate <=> 3-Methyl-2-oxobutanoic acid + L-Glutamate (R01214, EC 2.6.1.42). Catalysed by branched-chain amino acid aminotransferase: CSW63_06680, CSW63_06805.
6. New starting compound: 2-Oxobutanoate <=> (S)-2-Aceto-2-hydroxybutanoate. Pyruvate + 2-Oxobutanoate <=> (S)-2-Aceto-2-hydroxybutanoate + CO2 (R08648, EC 2.2.1.6). Catalysed by acetolactate synthase I/II/III large subunit: CSW63_03675, CSW63_09850, CSW63_20540; acetolactate synthase I/III small subunit: ilvN.
7. (S)-2-Aceto-2-hydroxybutanoate <=> (R)-3-Hydroxy-3-methyl-2-oxopentanoate (R05069, EC 1.1.1.86). Catalysed by ketol-acid reductoisomerase: ilvC.
8. (R)-3-Hydroxy-3-methyl-2-oxopentanoate <=> (R)-2,3-Dihydroxy-3-methylpentanoate. (R)-2,3-Dihydroxy-3-methylpentanoate + NADP+ <=> (R)-3-Hydroxy-3-methyl-2-oxopentanoate + NADPH + H+ (R05068, EC 1.1.1.86). Catalysed by ketol-acid reductoisomerase: ilvC.
9. (R)-2,3-Dihydroxy-3-methylpentanoate <=> (S)-3-Methyl-2-oxopentanoic acid. (R)-2,3-Dihydroxy-3-methylpentanoate <=> (S)-3-Methyl-2-oxopentanoic acid + H2O (R05070, EC 4.2.1.9). Catalysed by dihydroxy-acid dehydratase: CSW63_06225.
10. (S)-3-Methyl-2-oxopentanoic acid <=> L-Isoleucine. L-Isoleucine + 2-Oxoglutarate <=> (S)-3-Methyl-2-oxopentanoic acid + L-Glutamate (R02199, EC 2.6.1.42). Catalysed by branched-chain amino acid aminotransferase: CSW63_06680, CSW63_06805.

[Reaction sequence 2]
1. Phosphoenolpyruvate + D-Erythrose 4-phosphate <=> 2-Dehydro-3-deoxy-D-arabino-heptonate 7-phosphate. Phosphoenolpyruvate + D-Erythrose 4-phosphate + H2O <=> 2-Dehydro-3-deoxy-D-arabino-heptonate 7-phosphate + Orthophosphate (R01826, EC 2.5.1.54). Catalysed by 3-deoxy-7-phosphoheptulonate synthase: CSW63_13365, CSW63_16420.
2. 2-Dehydro-3-deoxy-D-arabino-heptonate 7-phosphate <=> 3-Dehydroquinate. 2-Dehydro-3-deoxy-D-arabino-heptonate 7-phosphate <=> 3-Dehydroquinate + Orthophosphate (R03083, EC 4.2.3.4). Catalysed by 3-dehydroquinate synthase: CSW63_06415.
3. 3-Dehydroquinate <=> 3-Dehydroshikimate. 3-Dehydroquinate <=> 3-Dehydroshikimate + H2O (R03084, EC 4.2.1.10). Catalysed by 3-dehydroquinate dehydratase II: aroQ (CSW63_12455).
4. 3-Dehydroshikimate <=> Shikimate. Shikimate + NADP+ <=> 3-Dehydroshikimate + NADPH + H+ (R02413, EC 1.1.1.25). Catalysed by shikimate dehydrogenase: aroE (CSW63_23205).
5. Shikimate <=> Shikimate 3-phosphate. ATP + Shikimate <=> ADP + Shikimate 3-phosphate (R02412, EC 2.7.1.71). Catalysed by shikimate kinase: CSW63_06420.
6. Shikimate 3-phosphate <=> 5-O-(1-Carboxyvinyl)-3-phosphoshikimate. Phosphoenolpyruvate + Shikimate 3-phosphate <=> Orthophosphate + 5-O-(1-Carboxyvinyl)-3-phosphoshikimate (R03460, EC 2.5.1.19). Catalysed by 3-phosphoshikimate 1-carboxyvinyltransferase: aroA (CSW63_22310).
7. 5-O-(1-Carboxyvinyl)-3-phosphoshikimate <=> Chorismate. 5-O-(1-Carboxyvinyl)-3-phosphoshikimate <=> Chorismate + Orthophosphate (R01714, EC 4.2.3.5). Catalysed by chorismate synthase: CSW63_05765.

[Reaction sequence 3]
1. Chorismate <=> Anthranilate. Chorismate + Ammonia <=> Anthranilate + Pyruvate + H2O (R00985, EC 4.1.3.27). Catalysed by anthranilate synthase component I: trpE (CSW63_12520); anthranilate synthase component II: CSW63_12530. Alternatively: Chorismate + L-Glutamine <=> Anthranilate + Pyruvate + L-Glutamate (R00986, EC 4.1.3.27). Catalysed by anthranilate synthase component I: trpE; anthranilate synthase component II: CSW63_12530.
2. Anthranilate <=> N-(5-Phospho-D-ribosyl)anthranilate. N-(5-Phospho-D-ribosyl)anthranilate + Diphosphate <=> Anthranilate + 5-Phospho-alpha-D-ribose 1-diphosphate (R01073, EC 2.4.2.18). Catalysed by anthranilate phosphoribosyltransferase: trpD (CSW63_12535).
3. N-(5-Phospho-D-ribosyl)anthranilate <=> 1-(2-Carboxyphenylamino)-1-deoxy-D-ribulose 5-phosphate (R03509, EC 5.3.1.24). Catalysed by phosphoribosylanthranilate isomerase: CSW63_02265.
4. 1-(2-Carboxyphenylamino)-1-deoxy-D-ribulose 5-phosphate <=> Indoleglycerol phosphate. 1-(2-Carboxyphenylamino)-1-deoxy-D-ribulose 5-phosphate <=> Indoleglycerol phosphate + CO2 + H2O (R03508, EC 4.1.1.48). Catalysed by indole-3-glycerol phosphate synthase: trpC (CSW63_12540).
5. Indoleglycerol phosphate <=> L-Tryptophan. L-Serine + Indoleglycerol phosphate <=> L-Tryptophan + D-Glyceraldehyde 3-phosphate + H2O (R02722, EC 4.2.1.20). Catalysed by tryptophan synthase alpha chain: CSW63_02275; tryptophan synthase beta chain: trpB (CSW63_02270).

[Reaction sequence 4]
1. L-Aspartate <=> 4-Phospho-L-aspartate. ATP + L-Aspartate <=> ADP + 4-Phospho-L-aspartate (R00480, EC 2.7.2.4). Catalysed by aspartate kinase: CSW63_18935.
2. 4-Phospho-L-aspartate <=> L-Aspartate 4-semialdehyde. L-Aspartate 4-semialdehyde + Orthophosphate + NADP+ <=> 4-Phospho-L-aspartate + NADPH + H+ (R02291, EC 1.2.1.11). Catalysed by aspartate-semialdehyde dehydrogenase: CSW63_02625, CSW63_21295.
3. L-Aspartate 4-semialdehyde <=> L-Homoserine. L-Homoserine + NAD+ <=> L-Aspartate 4-semialdehyde + NADH + H+ (R01773, EC 1.1.1.3). Catalysed by homoserine dehydrogenase: CSW63_13840. Alternatively: L-Homoserine + NADP+ <=> L-Aspartate 4-semialdehyde + NADPH + H+ (R01775, EC 1.1.1.3). Catalysed by homoserine dehydrogenase: CSW63_13840.
4. L-Homoserine <=> O-Phospho-L-homoserine. ATP + L-Homoserine <=> ADP + O-Phospho-L-homoserine (R01771, EC 2.7.1.39). Catalysed by homoserine kinase type II: thrB (CSW63_03200).
5. O-Phospho-L-homoserine <=> L-Threonine. O-Phospho-L-homoserine + H2O <=> L-Threonine + Orthophosphate (R01466, EC 4.2.3.1). Catalysed by threonine synthase: CSW63_03100.

[Reaction sequence 5]
1. 3-Methyl-2-oxobutanoic acid + Acetyl-CoA <=> alpha-Isopropylmalate. alpha-Isopropylmalate + CoA <=> Acetyl-CoA + 3-Methyl-2-oxobutanoic acid + H2O (R01213, EC 2.3.3.13). Catalysed by 2-isopropylmalate synthase: CSW63_10590.
2. alpha-Isopropylmalate <=> (2R,3S)-3-Isopropylmalate. alpha-Isopropylmalate <=> 2-Isopropylmaleate + H2O (R03968, EC 4.2.1.33). Catalysed by 3-isopropylmalate/(R)-2-methylmalate dehydratase large subunit: leuC (CSW63_21580); 3-isopropylmalate/(R)-2-methylmalate dehydratase small subunit: leuD (CSW63_21585). Then: (2R,3S)-3-Isopropylmalate <=> 2-Isopropylmaleate + H2O (R04001, EC 4.2.1.33). Catalysed by 3-isopropylmalate/(R)-2-methylmalate dehydratase large subunit: leuC; 3-isopropylmalate/(R)-2-methylmalate dehydratase small subunit: leuD.
3. (2R,3S)-3-Isopropylmalate => 4-Methyl-2-oxopentanoate. (2R,3S)-3-Isopropylmalate + NAD+ <=> (2S)-2-Isopropyl-3-oxosuccinate + NADH + H+ (R04426, EC 1.1.1.85). Catalysed by 3-isopropylmalate dehydrogenase: leuB (CSW63_21595). Then: 4-Methyl-2-oxopentanoate + CO2 <=> (2S)-2-Isopropyl-3-oxosuccinate (R01652). Non-enzymatic.

[Reaction sequence 6]
1. D-Glucose 1-phosphate <=> dTDP-glucose. dTTP + D-Glucose 1-phosphate <=> Diphosphate + dTDP-glucose (R02328, EC 2.7.7.24). Catalysed by glucose-1-phosphate thymidylyltransferase: rfbA (CSW63_09010).
2. dTDP-glucose <=> dTDP-4-oxo-6-deoxy-D-glucose. dTDP-glucose <=> dTDP-4-oxo-6-deoxy-D-glucose + H2O (R06513, EC 4.2.1.46). Catalysed by dTDP-glucose 4,6-dehydratase: rfbB (CSW63_22510).
3. dTDP-4-oxo-6-deoxy-D-glucose <=> dTDP-4-dehydro-beta-L-rhamnose (R06514, EC 5.1.3.13). Catalysed by dTDP-4-dehydrorhamnose 3,5-epimerase: rfbC (CSW63_22530).
4. dTDP-4-dehydro-beta-L-rhamnose <=> dTDP-L-rhamnose. dTDP-L-rhamnose + NADP+ <=> dTDP-4-dehydro-beta-L-rhamnose + NADPH + H+ (R02777, EC 1.1.1.133). Catalysed by dTDP-4-dehydrorhamnose reductase: rfbD (CSW63_09005), rfbD (CSW63_22430).

[Reaction sequence 7]
1. L-Serine <=> O-Acetyl-L-serine. L-Serine + Acetyl-CoA <=> O-Acetyl-L-serine + CoA (R00586, EC 2.3.1.30). Catalysed by serine O-acetyltransferase: cysE (CSW63_07425).
2. O-Acetyl-L-serine + Hydrogen sulfide <=> L-Cysteine. O-Acetyl-L-serine + Hydrogen sulfide <=> L-Cysteine + Acetate (R00897, EC 2.5.1.47). Catalysed by cysteine synthase: CSW63_13205, cysK (CSW63_22485).

[Reaction sequence 8 (genes listed for only part of it)]
1. 5-Phospho-alpha-D-ribose 1-diphosphate <=> 1-(5-Phospho-D-ribosyl)-ATP. 1-(5-Phospho-D-ribosyl)-ATP + Diphosphate <=> ATP + 5-Phospho-alpha-D-ribose 1-diphosphate (R01071, EC 2.4.2.17). Catalysed by ATP phosphoribosyltransferase: CSW63_02470; ATP phosphoribosyltransferase regulatory subunit: CSW63_02465.
2. 1-(5-Phospho-D-ribosyl)-ATP <=> Phosphoribosyl-AMP. 1-(5-Phospho-D-ribosyl)-ATP + H2O <=> Phosphoribosyl-AMP + Diphosphate (R04035, EC 3.6.1.31). Catalysed by phosphoribosyl-ATP pyrophosphohydrolase: CSW63_23065.
3. Phosphoribosyl-AMP <=> 5-(5-Phospho-D-ribosylaminoformimino)-1-(5-phosphoribosyl)-imidazole-4-carboxamide. Phosphoribosyl-AMP + H2O <=> 5-(5-Phospho-D-ribosylaminoformimino)-1-(5-phosphoribosyl)-imidazole-4-carboxamide (R04037, EC 3.5.4.19). Catalysed by phosphoribosyl-AMP cyclohydrolase: hisI (CSW63_04315).
4. 5-(5-Phospho-D-ribosylaminoformimino)-1-(5-phosphoribosyl)-imidazole-4-carboxamide <=> N-(5'-Phospho-D-1'-ribulosylformimino)-5-amino-1-(5''-phospho-D-ribosyl)-4-imidazolecarboxamide (R04640, EC 5.3.1.16). Catalysed by phosphoribosylformimino-5-aminoimidazole carboxamide ribotide isomerase: hisA (CSW63_23055).
5. N-(5'-Phospho-D-1'-ribulosylformimino)-5-amino-1-(5''-phospho-D-ribosyl)-4-imidazolecarboxamide <=> D-erythro-1-(Imidazol-4-yl)glycerol 3-phosphate. N-(5'-Phospho-D-1'-ribulosylformimino)-5-amino-1-(5''-phospho-D-ribosyl)-4-imidazolecarboxamide + L-Glutamine <=> D-erythro-1-(Imidazol-4-yl)glycerol 3-phosphate + 1-(5'-Phosphoribosyl)-5-amino-4-imidazolecarboxamide + L-Glutamate (R04558, EC 4.3.2.10). Catalysed by imidazole glycerol-phosphate synthase subunit HisF: hisF (CSW63_23060); imidazole glycerol-phosphate synthase subunit HisH: hisH (CSW63_23050).
6. D-erythro-1-(Imidazol-4-yl)glycerol 3-phosphate <=> 3-(Imidazol-4-yl)-2-oxopropyl phosphate. D-erythro-1-(Imidazol-4-yl)glycerol 3-phosphate <=> 3-(Imidazol-4-yl)-2-oxopropyl phosphate + H2O (R03457, EC 4.2.1.19). Catalysed by imidazoleglycerol-phosphate dehydratase: hisB (CSW63_23045).
7. 3-(Imidazol-4-yl)-2-oxopropyl phosphate <=> L-Histidinol phosphate. L-Histidinol phosphate + 2-Oxoglutarate <=> 3-(Imidazol-4-yl)-2-oxopropyl phosphate + L-Glutamate (R03243, EC 2.6.1.9). Catalysed by histidinol-phosphate aminotransferase: CSW63_15995, CSW63_17220.
8. L-Histidinol phosphate <=> L-Histidinol. Reaction R03013.
9. L-Histidinol <=> L-Histidinal. L-Histidinol + NAD+ <=> L-Histidinal + NADH + H+ (R03012, EC 1.1.1.23). Catalysed by histidinol dehydrogenase: hisD (CSW63_16740).
10. L-Histidinal <=> L-Histidine. L-Histidinal + H2O + NAD+ <=> L-Histidine + NADH + H+ (R01163, EC 1.1.1.23). Catalysed by histidinol dehydrogenase: hisD.

[Reaction sequence 9 (genes listed for only part of it)]
1. L-Glutamate <=> L-Glutamyl-tRNA(Glu). tRNA(Glu) + L-Glutamate + ATP <=> L-Glutamyl-tRNA(Glu) + Diphosphate + AMP (R05578, EC 6.1.1.17). Catalysed by glutamyl-tRNA synthetase: CSW63_12570.
2. L-Glutamyl-tRNA(Glu) <=> (S)-4-Amino-5-oxopentanoate. Reaction R04109.
3. (S)-4-Amino-5-oxopentanoate <=> 5-Aminolevulinate. 5-Aminolevulinate <=> (S)-4-Amino-5-oxopentanoate (R02272, EC 5.4.3.8). Catalysed by glutamate-1-semialdehyde 2,1-aminomutase: CSW63_05820.
4. 5-Aminolevulinate <=> Porphobilinogen. 2 5-Aminolevulinate <=> Porphobilinogen + 2 H2O (R00036, EC 4.2.1.24). Catalysed by porphobilinogen synthase: hemB (CSW63_14025).
5. Porphobilinogen <=> Hydroxymethylbilane. 4 Porphobilinogen + H2O <=> Hydroxymethylbilane + 4 Ammonia (R00084, EC 2.5.1.61). Catalysed by hydroxymethylbilane synthase: CSW63_01945.
6. Hydroxymethylbilane <=> Uroporphyrinogen III. Hydroxymethylbilane <=> Uroporphyrinogen III + H2O (R03165, EC 4.2.1.75). Catalysed by uroporphyrinogen-III synthase: CSW63_01950.
7. Uroporphyrinogen III <=> Coproporphyrinogen III. Uroporphyrinogen III <=> Coproporphyrinogen III + 4 CO2 (R03197, EC 4.1.1.37). Catalysed by uroporphyrinogen decarboxylase: CSW63_23190.
8. Coproporphyrinogen III <=> Protoporphyrinogen IX. Coproporphyrinogen III + Oxygen <=> Protoporphyrinogen IX + 2 CO2 + 2 H2O (R03220, EC 1.3.3.3). Catalysed by coproporphyrinogen III oxidase: CSW63_04545. Alternatively: Coproporphyrinogen III + 2 S-Adenosyl-L-methionine <=> Protoporphyrinogen IX + 2 CO2 + 2 L-Methionine + 2 5'-Deoxyadenosine (R06895, EC 1.3.98.3). Catalysed by oxygen-independent coproporphyrinogen III oxidase: hemN (CSW63_13290).
9. Protoporphyrinogen IX => Protoporphyrin. Reaction R03222 or R09489 or R12605.
10. Protoporphyrin <=> Heme. Protoporphyrin + Fe2+ <=> Heme + 2 H+ (R00310, EC 4.98.1.1). Catalysed by protoporphyrin/coproporphyrin ferrochelatase: hemH (CSW63_23185).

[Reaction sequence 10 (genes listed for only part of it)]
1. GTP <=> 2,5-Diamino-6-(5-phospho-D-ribosylamino)pyrimidin-4(3H)-one. GTP + 4 H2O <=> Formate + 2,5-Diamino-6-(5-phospho-D-ribosylamino)pyrimidin-4(3H)-one + 2 Orthophosphate (R00425, EC 3.5.4.25). Catalysed by 3,4-dihydroxy 2-butanone 4-phosphate synthase / GTP cyclohydrolase II: CSW63_14665.
2. 2,5-Diamino-6-(5-phospho-D-ribosylamino)pyrimidin-4(3H)-one <=> 5-Amino-6-(5'-phosphoribosylamino)uracil. 2,5-Diamino-6-(5-phospho-D-ribosylamino)pyrimidin-4(3H)-one + H2O <=> 5-Amino-6-(5'-phosphoribosylamino)uracil + Ammonia (R03459, EC 3.5.4.26). Catalysed by diaminohydroxyphosphoribosylaminopyrimidine deaminase / 5-amino-6-(5-phosphoribosylamino)uracil reductase: ribD (CSW63_14655).
3. 5-Amino-6-(5'-phosphoribosylamino)uracil <=> 5-Amino-6-(5'-phospho-D-ribitylamino)uracil. 5-Amino-6-(5'-phospho-D-ribitylamino)uracil + NADP+ <=> 5-Amino-6-(5'-phosphoribosylamino)uracil + NADPH + H+ (R03458, EC 1.1.1.193). Catalysed by diaminohydroxyphosphoribosylaminopyrimidine deaminase / 5-amino-6-(5-phosphoribosylamino)uracil reductase: ribD.
4. 5-Amino-6-(5'-phospho-D-ribitylamino)uracil <=> 5-Amino-6-(1-D-ribitylamino)uracil. Reaction R07280.
5. New starting compound: D-Ribulose 5-phosphate <=> L-3,4-Dihydroxybutan-2-one 4-phosphate. D-Ribulose 5-phosphate <=> L-3,4-Dihydroxybutan-2-one 4-phosphate + Formate (R07281, EC 4.1.99.12). Catalysed by 3,4-dihydroxy 2-butanone 4-phosphate synthase / GTP cyclohydrolase II: CSW63_14665.
6. 5-Amino-6-(1-D-ribitylamino)uracil + L-3,4-Dihydroxybutan-2-one 4-phosphate <=> 6,7-Dimethyl-8-(D-ribityl)lumazine. 5-Amino-6-(1-D-ribitylamino)uracil + L-3,4-Dihydroxybutan-2-one 4-phosphate <=> 6,7-Dimethyl-8-(D-ribityl)lumazine + 2 H2O + Orthophosphate (R04457, EC 2.5.1.78). Catalysed by 6,7-dimethyl-8-ribityllumazine synthase: CSW63_13965, CSW63_14670.
7. 6,7-Dimethyl-8-(D-ribityl)lumazine <=> Riboflavin. 2 6,7-Dimethyl-8-(D-ribityl)lumazine <=> Riboflavin + 5-Amino-6-(1-D-ribitylamino)uracil (R00066, EC 2.5.1.9). Catalysed by riboflavin synthase: CSW63_14660.
8. Riboflavin <=> FMN. ATP + Riboflavin <=> ADP + FMN (R00549, EC 2.7.1.26). Catalysed by riboflavin kinase / FMN adenylyltransferase: CSW63_19780.
9. FMN <=> FAD. ATP + FMN <=> Diphosphate + FAD (R00161, EC 2.7.7.2). Catalysed by riboflavin kinase / FMN adenylyltransferase: CSW63_19780.

[Reaction sequence 11 (genes listed for only part of it)]
1. D-Glyceraldehyde 3-phosphate + Pyruvate <=> 1-Deoxy-D-xylulose 5-phosphate. Pyruvate + D-Glyceraldehyde 3-phosphate <=> 1-Deoxy-D-xylulose 5-phosphate + CO2 (R05636, EC 2.2.1.7). Catalysed by 1-deoxy-D-xylulose-5-phosphate synthase: CSW63_10040.
2. 1-Deoxy-D-xylulose 5-phosphate <=> 2-C-Methyl-D-erythritol 4-phosphate. 2-C-Methyl-D-erythritol 4-phosphate + NADP+ <=> 1-Deoxy-D-xylulose 5-phosphate + NADPH + H+ (R05688, EC 1.1.1.267). Catalysed by 1-deoxy-D-xylulose-5-phosphate reductoisomerase: CSW63_12630.
3. 2-C-Methyl-D-erythritol 4-phosphate <=> 4-(Cytidine 5'-diphospho)-2-C-methyl-D-erythritol. 2-C-Methyl-D-erythritol 4-phosphate + CTP <=> 4-(Cytidine 5'-diphospho)-2-C-methyl-D-erythritol + Diphosphate (R05633, EC 2.7.7.60). Catalysed by 2-C-methyl-D-erythritol 4-phosphate cytidylyltransferase / 2-C-methyl-D-erythritol 2,4-cyclodiphosphate synthase: CSW63_12065.
4. 4-(Cytidine 5'-diphospho)-2-C-methyl-D-erythritol <=> 2-Phospho-4-(cytidine 5'-diphospho)-2-C-methyl-D-erythritol. 4-(Cytidine 5'-diphospho)-2-C-methyl-D-erythritol + ATP <=> 2-Phospho-4-(cytidine 5'-diphospho)-2-C-methyl-D-erythritol + ADP (R05634, EC 2.7.1.148). Catalysed by 4-diphosphocytidyl-2-C-methyl-D-erythritol kinase: CSW63_14080.
5. 2-Phospho-4-(cytidine 5'-diphospho)-2-C-methyl-D-erythritol <=> 2-C-Methyl-D-erythritol 2,4-cyclodiphosphate. 2-Phospho-4-(cytidine 5'-diphospho)-2-C-methyl-D-erythritol <=> 2-C-Methyl-D-erythritol 2,4-cyclodiphosphate + CMP (R05637, EC 4.6.1.12). Catalysed by 2-C-methyl-D-erythritol 4-phosphate cytidylyltransferase / 2-C-methyl-D-erythritol 2,4-cyclodiphosphate synthase: CSW63_12065.
6. 2-C-Methyl-D-erythritol 2,4-cyclodiphosphate <=> 1-Hydroxy-2-methyl-2-butenyl 4-diphosphate. 2-C-Methyl-D-erythritol 2,4-cyclodiphosphate + 2 Reduced ferredoxin <=> 1-Hydroxy-2-methyl-2-butenyl 4-diphosphate + H2O + 2 Oxidized ferredoxin (R08689, EC 1.17.7.1). Catalysed by (E)-4-hydroxy-3-methylbut-2-enyl-diphosphate synthase: CSW63_18885. Alternatively: 1-Hydroxy-2-methyl-2-butenyl 4-diphosphate + H2O + Oxidized flavodoxin <=> 2-C-Methyl-D-erythritol 2,4-cyclodiphosphate + Reduced flavodoxin (R10859, EC 1.17.7.3). Catalysed by (E)-4-hydroxy-3-methylbut-2-enyl-diphosphate synthase: CSW63_18885.
7. 1-Hydroxy-2-methyl-2-butenyl 4-diphosphate <=> Isopentenyl diphosphate. 1-Hydroxy-2-methyl-2-butenyl 4-diphosphate + 2 Reduced ferredoxin + 2 H+ <=> Isopentenyl diphosphate + 2 Oxidized ferredoxin + H2O (R05884, EC 1.17.7.4). Catalysed by 4-hydroxy-3-methylbut-2-en-1-yl diphosphate reductase: CSW63_03310.
8. Isopentenyl diphosphate <=> Dimethylallyl diphosphate. Reaction R01123.

[Reaction sequence 12 (genes listed for only part of it)]
1. L-Aspartate <=> 4-Phospho-L-aspartate. Reaction R00480 (CSW63_18935), as in step 1 of reaction sequence 4.
2. 4-Phospho-L-aspartate <=> L-Aspartate 4-semialdehyde. Reaction R02291 (CSW63_02625, CSW63_21295), as in step 2 of reaction sequence 4.
3. L-Aspartate 4-semialdehyde <=> (2S,4S)-4-Hydroxy-2,3,4,5-tetrahydrodipicolinate. L-Aspartate 4-semialdehyde + Pyruvate <=> (2S,4S)-4-Hydroxy-2,3,4,5-tetrahydrodipicolinate + H2O (R10147, EC 4.3.3.7). Catalysed by 4-hydroxy-tetrahydrodipicolinate synthase: CSW63_09285.
4. (2S,4S)-4-Hydroxy-2,3,4,5-tetrahydrodipicolinate <=> 2,3,4,5-Tetrahydrodipicolinate. 2,3,4,5-Tetrahydrodipicolinate + NAD+ + H2O <=> (2S,4S)-4-Hydroxy-2,3,4,5-tetrahydrodipicolinate + NADH + H+ (R04198, EC 1.17.1.8). Catalysed by 4-hydroxy-tetrahydrodipicolinate reductase: CSW63_22075. Alternatively: 2,3,4,5-Tetrahydrodipicolinate + NADP+ + H2O <=> (2S,4S)-4-Hydroxy-2,3,4,5-tetrahydrodipicolinate + NADPH + H+ (R04199, EC 1.17.1.8). Catalysed by 4-hydroxy-tetrahydrodipicolinate reductase: CSW63_22075.
5. 2,3,4,5-Tetrahydrodipicolinate <=> LL-2,6-Diaminoheptanedioate. Reaction R07613.
6. LL-2,6-Diaminoheptanedioate <=> meso-2,6-Diaminoheptanedioate (R02735, EC 5.1.1.7). Catalysed by diaminopimelate epimerase: CSW63_22790.
7. meso-2,6-Diaminoheptanedioate <=> L-Lysine. meso-2,6-Diaminoheptanedioate <=> L-Lysine + CO2 (R00451, EC 4.1.1.20). Catalysed by diaminopimelate decarboxylase: lysA (CSW63_15940).

[Reaction sequence 13 (genes listed for only part of it)]
1. Chorismate <=> 4-Hydroxybenzoate. Reaction R01302.
2. 4-Hydroxybenzoate + all-trans-Polyprenyl diphosphate <=> 4-Hydroxy-3-polyprenylbenzoate. all-trans-Polyprenyl diphosphate + 4-Hydroxybenzoate <=> 4-Hydroxy-3-polyprenylbenzoate + Diphosphate (R05000, EC 2.5.1.39). Catalysed by 4-hydroxybenzoate polyprenyltransferase: CSW63_02975.
3. 4-Hydroxy-3-polyprenylbenzoate <=> 2-Polyprenylphenol. 2-Polyprenylphenol + CO2 <=> 4-Hydroxy-3-polyprenylbenzoate (R04985, EC 4.1.1.98). Catalysed by 4-hydroxy-3-polyprenylbenzoate decarboxylase: CSW63_20995; flavin prenyltransferase: CSW63_20160.
4. 2-Polyprenylphenol <=> 2-Polyprenyl-6-hydroxyphenol. 2-Polyprenylphenol + Prephenate + Acceptor <=> 2-Polyprenyl-6-hydroxyphenol + Phenylpyruvate + CO2 + Reduced acceptor (R13439, EC 1.97.1.15). Catalysed by 2-(all-trans-polyprenyl)phenol 6-hydroxylase (prephenate) UbiU: CSW63_03870; 2-(all-trans-polyprenyl)phenol 6-hydroxylase (prephenate) UbiV: CSW63_03875.
5. 2-Polyprenyl-6-hydroxyphenol <=> 2-Polyprenyl-6-methoxyphenol. 2-Polyprenyl-6-hydroxyphenol + S-Adenosyl-L-methionine <=> 2-Polyprenyl-6-methoxyphenol + S-Adenosyl-L-homocysteine (R08769, EC 2.1.1.222). Catalysed by 2-polyprenyl-6-hydroxyphenyl methylase / 3-demethylubiquinone-9 3-methyltransferase: ubiG (CSW63_18940).
6. 2-Polyprenyl-6-methoxyphenol <=> 2-Methoxy-6-all-trans-polyprenyl-1,4-benzoquinol. 2-Polyprenyl-6-methoxyphenol + Prephenate + Acceptor <=> 2-Methoxy-6-all-trans-polyprenyl-1,4-benzoquinol + Phenylpyruvate + CO2 + Reduced acceptor (R13440, EC 1.97.1.15). Catalysed by 2-(all-trans-polyprenyl)phenol 6-hydroxylase (prephenate) UbiU: CSW63_03870; 2-(all-trans-polyprenyl)phenol 6-hydroxylase (prephenate) UbiV: CSW63_03875.
7. 2-Methoxy-6-all-trans-polyprenyl-1,4-benzoquinol <=> 5-Methoxy-2-methyl-3-(all-trans-polyprenyl)benzene-1,4-diol. S-Adenosyl-L-methionine + 2-Methoxy-6-all-trans-polyprenyl-1,4-benzoquinol <=> S-Adenosyl-L-homocysteine + 5-Methoxy-2-methyl-3-(all-trans-polyprenyl)benzene-1,4-diol (R09737, EC 2.1.1.201). Catalysed by demethylmenaquinone methyltransferase / 2-methoxy-6-polyprenyl-1,4-benzoquinol methylase: CSW63_22905.
8. 5-Methoxy-2-methyl-3-(all-trans-polyprenyl)benzene-1,4-diol <=> 3-Demethylubiquinol. 5-Methoxy-2-methyl-3-(all-trans-polyprenyl)benzene-1,4-diol + Prephenate + Acceptor <=> 3-Demethylubiquinol + Phenylpyruvate + CO2 + Reduced acceptor (R13441, EC 1.97.1.15). Catalysed by 2-(all-trans-polyprenyl)phenol 6-hydroxylase (prephenate) UbiU: CSW63_03870; 2-(all-trans-polyprenyl)phenol 6-hydroxylase (prephenate) UbiV: CSW63_03875.
9. 3-Demethylubiquinol <=> Ubiquinol. S-Adenosyl-L-methionine + 3-Demethylubiquinol <=> S-Adenosyl-L-homocysteine + Ubiquinol (R12657, EC 2.1.1.64). Catalysed by 2-polyprenyl-6-hydroxyphenyl methylase / 3-demethylubiquinone-9 3-methyltransferase: ubiG.

[Reaction sequence 14 (genes listed for only part of it)]
1. L-Glutamyl-tRNA(Glu) <=> (S)-4-Amino-5-oxopentanoate. Reaction R04109.
2. (S)-4-Amino-5-oxopentanoate <=> 5-Aminolevulinate. Reaction R02272 (CSW63_05820), as in step 3 of reaction sequence 9.
3. 5-Aminolevulinate <=> Porphobilinogen. Reaction R00036 (hemB), as in step 4 of reaction sequence 9.
4. Porphobilinogen <=> Hydroxymethylbilane. Reaction R00084 (CSW63_01945), as in step 5 of reaction sequence 9.
5. Hydroxymethylbilane <=> Uroporphyrinogen III. Reaction R03165 (CSW63_01950), as in step 6 of reaction sequence 9.

The pathway described above: Biosynthesis of secondary metabolites - Caulobacter sp. FWC26
KEGG pathway cauf01110
Class: Pathway map
